One subsystem of Microbacterium_sp__Leaf347_SEED_model (roschlec/phdproject), a genome-scale metabolic model of Microbacterium sp. Leaf347: 105 reactions and 116 genes.
The model file names no subsystems; reactions are grouped by the subsystem or pathway that their identifiers have in BiGG, VMH, KEGG or MetaCyc, so a group may be only a fragment of its pathway.

1. nitrite transport in via proton symport reversible
   H+ [extracellular_0] + Nitrite [extracellular_0] <=> H+ [cytosol_0] + Nitrite [cytosol_0]
   Genes: fig|1736347.4.peg.978

2. hydrogenase (ubiquinone-8: 2 protons), EC 1.18.99.1
   2 H+ [cytosol_0] + H2 [cytosol_0] + Ubiquinone-8 [cytosol_0] => 2 H+ [extracellular_0] + Ubiquinol-8 [cytosol_0]
   Genes: (fig|1736347.4.peg.1716 and fig|1736347.4.peg.1715) or unknown genes and fig|1736347.4.peg.1781 and unknown genes

3. L-methionine R-oxide transport via ABC system
   H2O [cytosol_0] + ATP [cytosol_0] + L-methionine R-oxide [extracellular_0] => ADP [cytosol_0] + Phosphate [cytosol_0] + H+ [cytosol_0] + L-methionine R-oxide [cytosol_0]
   Genes: unknown gene and fig|1736347.4.peg.25 and fig|1736347.4.peg.27

4. Lead (Pb+2) ABC transporter
   H2O [cytosol_0] + ATP [cytosol_0] + Pb [cytosol_0] => ADP [cytosol_0] + Phosphate [cytosol_0] + H+ [cytosol_0] + Pb [extracellular_0]
   Genes: fig|1736347.4.peg.716 or fig|1736347.4.peg.2208 or fig|1736347.4.peg.1969 or fig|1736347.4.peg.2622 or fig|1736347.4.peg.1437 or fig|1736347.4.peg.695

5. D xylose transport via ABC system
   H2O [cytosol_0] + ATP [cytosol_0] + Xylose [extracellular_0] => ADP [cytosol_0] + Phosphate [cytosol_0] + H+ [cytosol_0] + Xylose [cytosol_0]
   Genes: unknown gene and fig|1736347.4.peg.1653 and fig|1736347.4.peg.1652

6. oligopeptide transporting ATPase, EC 3.6.3.23, 3.A.1.5.-
   H2O [cytosol_0] + ATP [cytosol_0] + L-alanylglycine [extracellular_0] => ADP [cytosol_0] + Phosphate [cytosol_0] + H+ [cytosol_0] + L-alanylglycine [cytosol_0]
   Genes: fig|1736347.4.peg.841 or (fig|1736347.4.peg.2555 or fig|1736347.4.peg.1997) or fig|1736347.4.peg.2486 or (fig|1736347.4.peg.838 or fig|1736347.4.peg.803) or (fig|1736347.4.peg.962 or fig|1736347.4.peg.1999 or fig|1736347.4.peg.2553 or fig|1736347.4.peg.2489)

7. Dipeptide transport via ABC system (ala-thr), EC 3.A.1.5.-
   H2O [cytosol_0] + ATP [cytosol_0] + ala-L-Thr-L [extracellular_0] => ADP [cytosol_0] + Phosphate [cytosol_0] + H+ [cytosol_0] + ala-L-Thr-L [cytosol_0]
   Genes: fig|1736347.4.peg.841 or (fig|1736347.4.peg.1997 or fig|1736347.4.peg.2555) or fig|1736347.4.peg.2486 or (fig|1736347.4.peg.838 or fig|1736347.4.peg.803) or (fig|1736347.4.peg.962 or fig|1736347.4.peg.1999 or fig|1736347.4.peg.2553 or fig|1736347.4.peg.2489)

8. Dipeptide transport via ABC system (ala-glu), EC 3.A.1.5.-
   H2O [cytosol_0] + ATP [cytosol_0] + ala-L-glu-L [extracellular_0] => ADP [cytosol_0] + Phosphate [cytosol_0] + H+ [cytosol_0] + ala-L-glu-L [cytosol_0]
   Genes: fig|1736347.4.peg.841 or (fig|1736347.4.peg.2555 or fig|1736347.4.peg.1997) or fig|1736347.4.peg.2486 or (fig|1736347.4.peg.838 or fig|1736347.4.peg.803) or (fig|1736347.4.peg.1999 or fig|1736347.4.peg.962 or fig|1736347.4.peg.2489 or fig|1736347.4.peg.2553)

9. salicin transport via PEP:Pyr PTS
   Phosphoenolpyruvate [cytosol_0] + Salicin [extracellular_0] <=> Pyruvate [cytosol_0] + Salicin-6P [cytosol_0]
   Genes: unknown genes and fig|1736347.4.peg.428 and (fig|1736347.4.peg.2417 or fig|1736347.4.peg.429)

10. D-glucosamine transport via PEP:Pyr PTS
   Phosphoenolpyruvate [cytosol_0] + GLUM [extracellular_0] <=> Pyruvate [cytosol_0] + D-Glucosamine phosphate [cytosol_0]
   Genes: fig|1736347.4.peg.428 and (fig|1736347.4.peg.2417 or fig|1736347.4.peg.429)

11. D-fructose transport via PEP:Pyr PTS
   Phosphoenolpyruvate [cytosol_0] + D-Fructose [extracellular_0] <=> Pyruvate [cytosol_0] + D-fructose-1-phosphate [cytosol_0]
   Genes: fig|1736347.4.peg.2418 and (fig|1736347.4.peg.2417 or fig|1736347.4.peg.429) and fig|1736347.4.peg.2418 and fig|1736347.4.peg.2418 and fig|1736347.4.peg.428

12. mannitol transport via PEP:Pyr PTS
   Phosphoenolpyruvate [cytosol_0] + D-Mannitol [extracellular_0] <=> Pyruvate [cytosol_0] + D-mannitol-1-phosphate [cytosol_0]
   Genes: (fig|1736347.4.peg.2417 or fig|1736347.4.peg.429) and fig|1736347.4.peg.427 and fig|1736347.4.peg.426 and fig|1736347.4.peg.428 and fig|1736347.4.peg.427

13. maltose transport via PEP:Pyr PTS
   Phosphoenolpyruvate [cytosol_0] + Maltose [extracellular_0] <=> Pyruvate [cytosol_0] + maltose-6-phosphate [cytosol_0]
   Genes: unknown genes and (fig|1736347.4.peg.2417 or fig|1736347.4.peg.429) and fig|1736347.4.peg.428

14. sucrose transport via PEP:Pyr PTS
   Phosphoenolpyruvate [cytosol_0] + Sucrose [extracellular_0] <=> Pyruvate [cytosol_0] + 6-Phosphosucrose [cytosol_0]
   Genes: unknown genes and (fig|1736347.4.peg.429 or fig|1736347.4.peg.2417) and fig|1736347.4.peg.428

15. Galactitol transport via PEP:Pyr PTS
   Phosphoenolpyruvate [cytosol_0] + Dulcose [extracellular_0] <=> Pyruvate [cytosol_0] + Galactitol 1-phosphate [cytosol_0]
   Genes: unknown genes and (fig|1736347.4.peg.2417 or fig|1736347.4.peg.429) and fig|1736347.4.peg.428

16. N-Acetyl-D-glucosamine transport via PEP:Pyr PTS
   Phosphoenolpyruvate [cytosol_0] + N-Acetyl-D-glucosamine [extracellular_0] <=> Pyruvate [cytosol_0] + N-Acetyl-D-glucosamine 6-phosphate [cytosol_0]
   Genes: unknown genes and (fig|1736347.4.peg.429 or fig|1736347.4.peg.2417) and fig|1736347.4.peg.428

17. arbutin transport via PEP:Pyr PTS
   Phosphoenolpyruvate [cytosol_0] + Ursin [extracellular_0] <=> Pyruvate [cytosol_0] + Arbutin-6P [cytosol_0]
   Genes: unknown genes and fig|1736347.4.peg.428 and (fig|1736347.4.peg.2417 or fig|1736347.4.peg.429)

18. D-sorbitol transport via PEP:Pyr PTS
   Phosphoenolpyruvate [cytosol_0] + Sorbitol [extracellular_0] <=> Pyruvate [cytosol_0] + Sorbitol 6-phosphate [cytosol_0]
   Genes: fig|1736347.4.peg.428 and (fig|1736347.4.peg.429 or fig|1736347.4.peg.2417) and unknown genes

19. D-mannose transport via PEP:Pyr PTS
   Phosphoenolpyruvate [cytosol_0] + D-Mannose [extracellular_0] <=> Pyruvate [cytosol_0] + D-mannose-6-phosphate [cytosol_0]
   Genes: unknown gene and (fig|1736347.4.peg.2417 or fig|1736347.4.peg.429) and unknown gene and fig|1736347.4.peg.428 and unknown gene

20. D glucose transport via PEP Pyr PTS
   D-Glucose [extracellular_0] + Phosphoenolpyruvate [cytosol_0] <=> Pyruvate [cytosol_0] + D-glucose-6-phosphate [cytosol_0]
   Genes: (fig|1736347.4.peg.429 or fig|1736347.4.peg.2417) and unknown genes and fig|1736347.4.peg.428 and unknown gene

21. trehalose transport via PEP:Pyr PTS
   Phosphoenolpyruvate [cytosol_0] + TRHL [extracellular_0] <=> Pyruvate [cytosol_0] + Trehalose 6-phosphate [cytosol_0]
   Genes: unknown gene and fig|1736347.4.peg.428 and (fig|1736347.4.peg.2417 or fig|1736347.4.peg.429) and unknown gene

22. Cadmium translocating P type ATPase, EC 3.6.3.3, 3.6.3.46, 3.A.3.-.-
   H2O [cytosol_0] + ATP [cytosol_0] + Cd2+ [cytosol_0] => ADP [cytosol_0] + Phosphate [cytosol_0] + H+ [cytosol_0] + Cd2+ [extracellular_0]
   Genes: fig|1736347.4.peg.2622 or fig|1736347.4.peg.1969 or fig|1736347.4.peg.716 or fig|1736347.4.peg.2208 or fig|1736347.4.peg.1437 or fig|1736347.4.peg.695

23. cadminum transport out via antiport
   H+ [extracellular_0] + K+ [extracellular_0] + Cd2+ [cytosol_0] <=> H+ [cytosol_0] + K+ [cytosol_0] + Cd2+ [extracellular_0]
   Genes: fig|1736347.4.peg.1470 or fig|1736347.4.peg.2618

24. ATP phosphohydrolase glycerol 3 phosphate importing, EC 3.6.3.20, 7.6.2.j
   H2O [cytosol_0] + ATP [cytosol_0] + Glycerol-3-phosphate [extracellular_0] => ADP [cytosol_0] + Phosphate [cytosol_0] + H+ [cytosol_0] + Glycerol-3-phosphate [cytosol_0]
   Genes: fig|1736347.4.peg.1368

25. H2Ot5
   H2O [cytosol_0] => H2O [extracellular_0]
   Genes: unknown gene

26. nonpolar amino acid transporting ATPase, EC 3.6.3.22
   H2O [cytosol_0] + ATP [cytosol_0] + L-Leucine [extracellular_0] => ADP [cytosol_0] + Phosphate [cytosol_0] + H+ [cytosol_0] + L-Leucine [cytosol_0]
   Genes: (fig|1736347.4.peg.521 or fig|1736347.4.peg.1324 or fig|1736347.4.peg.2460) or (fig|1736347.4.peg.517 or fig|1736347.4.peg.2462) or (fig|1736347.4.peg.2458 or fig|1736347.4.peg.523 or fig|1736347.4.peg.1326) or (fig|1736347.4.peg.522 or fig|1736347.4.peg.2461 or fig|1736347.4.peg.1325) or (fig|1736347.4.peg.524 or fig|1736347.4.peg.2459 or fig|1736347.4.peg.1327)

27. oligopeptide transporting ATPase, EC 3.6.3.23, 3.A.1.5.-
   H2O [cytosol_0] + ATP [cytosol_0] + Cys-Gly [extracellular_0] => ADP [cytosol_0] + Phosphate [cytosol_0] + H+ [cytosol_0] + Cys-Gly [cytosol_0]
   Genes: fig|1736347.4.peg.841 or (fig|1736347.4.peg.1997 or fig|1736347.4.peg.2555) or fig|1736347.4.peg.2486 or (fig|1736347.4.peg.838 or fig|1736347.4.peg.803) or (fig|1736347.4.peg.2553 or fig|1736347.4.peg.2489 or fig|1736347.4.peg.962 or fig|1736347.4.peg.1999)

28. Ammonia transport via diffusion
   NH3 [extracellular_0] <=> NH3 [cytosol_0]
   Genes: fig|1736347.4.peg.152

29. nickel transport via ABC system, EC 3.6.3.24, 7.2.2.i
   H2O [cytosol_0] + ATP [cytosol_0] + Ni2+ [extracellular_0] => ADP [cytosol_0] + Phosphate [cytosol_0] + H+ [cytosol_0] + Ni2+ [cytosol_0]
   Genes: fig|1736347.4.peg.70

30. oligopeptide transporting ATPase, EC 3.6.3.23, 3.A.1.5.-
   H2O [cytosol_0] + ATP [cytosol_0] + Gly-Met [extracellular_0] => ADP [cytosol_0] + Phosphate [cytosol_0] + H+ [cytosol_0] + Gly-Met [cytosol_0]
   Genes: fig|1736347.4.peg.841 or (fig|1736347.4.peg.2555 or fig|1736347.4.peg.1997) or fig|1736347.4.peg.2486 or (fig|1736347.4.peg.838 or fig|1736347.4.peg.803) or (fig|1736347.4.peg.962 or fig|1736347.4.peg.1999 or fig|1736347.4.peg.2553 or fig|1736347.4.peg.2489)

31. phosphate transporting ATPase, EC 3.6.3.27, 3.A.1.7.-, 7.3.2.1
   H2O [cytosol_0] + ATP [cytosol_0] + Phosphate [extracellular_0] <=> ADP [cytosol_0] + 2 Phosphate [cytosol_0] + H+ [cytosol_0]
   Genes: (fig|1736347.4.peg.1816 or fig|1736347.4.peg.1412) and (fig|1736347.4.peg.1826 or fig|1736347.4.peg.1410) and (fig|1736347.4.peg.1825 or fig|1736347.4.peg.1411) and (fig|1736347.4.peg.1824 or fig|1736347.4.peg.1409)

32. nonpolar amino acid transporting ATPase, EC 3.6.3.22
   H2O [cytosol_0] + ATP [cytosol_0] + L-Methionine [extracellular_0] => ADP [cytosol_0] + Phosphate [cytosol_0] + L-Methionine [cytosol_0] + H+ [cytosol_0]
   Genes: fig|1736347.4.peg.25 and unknown gene and fig|1736347.4.peg.27

33. cytochrome oxidase bo3 (ubiquinol-8: 2.5 protons)
   0.5 O2 [cytosol_0] + 2.5 H+ [cytosol_0] + Ubiquinol-8 [cytosol_0] => H2O [cytosol_0] + 2.5 H+ [extracellular_0] + Ubiquinone-8 [cytosol_0]
   Genes: (fig|1736347.4.peg.1781 and fig|1736347.4.peg.1780) or unknown genes and fig|1736347.4.peg.416 and unknown genes and fig|1736347.4.peg.2716 and unknown genes and fig|1736347.4.peg.2717 and unknown genes and fig|1736347.4.peg.1778 and unknown gene and fig|1736347.4.peg.1779)

34. FE3t4
   fe3 [extracellular_0] => fe3 [cytosol_0]
   Genes: fig|1736347.4.peg.2601 and fig|1736347.4.peg.2600

35. oligopeptide transporting ATPase, EC 3.6.3.23, 3.A.1.5.-
   H2O [cytosol_0] + ATP [cytosol_0] + ala-L-asp-L [extracellular_0] => ADP [cytosol_0] + Phosphate [cytosol_0] + H+ [cytosol_0] + ala-L-asp-L [cytosol_0]
   Genes: fig|1736347.4.peg.841 or (fig|1736347.4.peg.1997 or fig|1736347.4.peg.2555) or fig|1736347.4.peg.2486 or (fig|1736347.4.peg.838 or fig|1736347.4.peg.803) or (fig|1736347.4.peg.1999 or fig|1736347.4.peg.962 or fig|1736347.4.peg.2489 or fig|1736347.4.peg.2553)

36. ATP phosphohydrolase taurine importing, EC 3.6.3.36, 3.A.1.17.-
   H2O [cytosol_0] + ATP [cytosol_0] + Taurine [extracellular_0] => ADP [cytosol_0] + Phosphate [cytosol_0] + H+ [cytosol_0] + Taurine [cytosol_0]
   Genes: fig|1736347.4.peg.2308

37. Gly-Phe ABC transporters, EC 3.A.1.5.-
   H2O [cytosol_0] + ATP [cytosol_0] + Gly-Phe [extracellular_0] => ADP [cytosol_0] + Phosphate [cytosol_0] + H+ [cytosol_0] + Gly-Phe [cytosol_0]
   Genes: fig|1736347.4.peg.841 or (fig|1736347.4.peg.1997 or fig|1736347.4.peg.2555) or fig|1736347.4.peg.2486 or (fig|1736347.4.peg.803 or fig|1736347.4.peg.838) or (fig|1736347.4.peg.1999 or fig|1736347.4.peg.962 or fig|1736347.4.peg.2553 or fig|1736347.4.peg.2489)

38. spermidine transport via ABC system, EC 3.6.3.31
   H2O [cytosol_0] + ATP [cytosol_0] + Spermidine [extracellular_0] => ADP [cytosol_0] + Phosphate [cytosol_0] + H+ [cytosol_0] + Spermidine [cytosol_0]
   Genes: unknown genes and fig|1736347.4.peg.876 and fig|1736347.4.peg.878 and fig|1736347.4.peg.877

39. D methionine transport via ABC system, EC 7.4.2.j
   H2O [cytosol_0] + ATP [cytosol_0] + D-Methionine [extracellular_0] => ADP [cytosol_0] + Phosphate [cytosol_0] + H+ [cytosol_0] + D-Methionine [cytosol_0]
   Genes: fig|1736347.4.peg.27 and fig|1736347.4.peg.25 and unknown gene

40. Gly-Cys ABC transporters, EC 3.A.1.5.-
   H2O [cytosol_0] + ATP [cytosol_0] + Gly-Cys [extracellular_0] => ADP [cytosol_0] + Phosphate [cytosol_0] + H+ [cytosol_0] + Gly-Cys [cytosol_0]
   Genes: fig|1736347.4.peg.841 or (fig|1736347.4.peg.2555 or fig|1736347.4.peg.1997) or fig|1736347.4.peg.2486 or (fig|1736347.4.peg.803 or fig|1736347.4.peg.838) or (fig|1736347.4.peg.2489 or fig|1736347.4.peg.2553 or fig|1736347.4.peg.962 or fig|1736347.4.peg.1999)

41. putrescine transport via ABC system, EC 3.6.3.31
   H2O [cytosol_0] + ATP [cytosol_0] + Putrescine [extracellular_0] => ADP [cytosol_0] + Phosphate [cytosol_0] + H+ [cytosol_0] + Putrescine [cytosol_0]
   Genes: fig|1736347.4.peg.877 and unknown gene and fig|1736347.4.peg.876 and fig|1736347.4.peg.878 and unknown genes

42. oligopeptide transporting ATPase, EC 3.6.3.23, 3.A.1.5.-
   H2O [cytosol_0] + ATP [cytosol_0] + Gly-Gln [extracellular_0] => ADP [cytosol_0] + Phosphate [cytosol_0] + H+ [cytosol_0] + Gly-Gln [cytosol_0]
   Genes: fig|1736347.4.peg.841 or (fig|1736347.4.peg.1997 or fig|1736347.4.peg.2555) or fig|1736347.4.peg.2486 or (fig|1736347.4.peg.838 or fig|1736347.4.peg.803) or (fig|1736347.4.peg.2489 or fig|1736347.4.peg.2553 or fig|1736347.4.peg.1999 or fig|1736347.4.peg.962)

43. L arabinose transport via ABC system
   H2O [cytosol_0] + ATP [cytosol_0] + L-Arabinose [extracellular_0] => ADP [cytosol_0] + Phosphate [cytosol_0] + H+ [cytosol_0] + L-Arabinose [cytosol_0]
   Genes: unknown genes and fig|1736347.4.peg.559) or fig|1736347.4.peg.1656

44. ATP phosphohydrolase disaccharide importing, EC 3.6.3.18
   H2O [cytosol_0] + ATP [cytosol_0] + Amylotriose [extracellular_0] => ADP [cytosol_0] + Phosphate [cytosol_0] + H+ [cytosol_0] + Amylotriose [cytosol_0]
   Genes: unknown genes and fig|1736347.4.peg.367 and unknown gene

45. K plus importing ATPase, EC 3.6.3.10, 3.6.3.12, 7.2.2.d
   H2O [cytosol_0] + ATP [cytosol_0] + K+ [extracellular_0] => ADP [cytosol_0] + Phosphate [cytosol_0] + H+ [cytosol_0] + K+ [cytosol_0]
   Genes: fig|1736347.4.peg.2107 or fig|1736347.4.peg.2108 or fig|1736347.4.peg.2106

46. monosaccharide transporting ATPase, EC 3.6.3.17
   H2O [cytosol_0] + ATP [cytosol_0] + Thyminose [extracellular_0] => ADP [cytosol_0] + Phosphate [cytosol_0] + H+ [cytosol_0] + Thyminose [cytosol_0]
   Genes: fig|1736347.4.peg.599 and fig|1736347.4.peg.606 and unknown gene and (fig|1736347.4.peg.597 or fig|1736347.4.peg.1791 or fig|1736347.4.peg.1792 or fig|1736347.4.peg.1381 or fig|1736347.4.peg.598 or fig|1736347.4.peg.1790 or fig|1736347.4.peg.605)

47. Maltose-ABC transport, EC 3.6.3.18, 3.6.3.19, 3.A.1.1.-
   H2O [cytosol_0] + ATP [cytosol_0] + Maltose [extracellular_0] => ADP [cytosol_0] + Phosphate [cytosol_0] + H+ [cytosol_0] + Maltose [cytosol_0]
   Genes: unknown genes and fig|1736347.4.peg.559) or (unknown gene and fig|1736347.4.peg.367 and unknown gene)

48. L-lactate reversible transport via proton symport
   H+ [extracellular_0] + L-Lactate [extracellular_0] <=> H+ [cytosol_0] + L-Lactate [cytosol_0]
   Genes: fig|1736347.4.peg.940

49. Arsenate transporter
   Arsenate [cytosol_0] => Arsenate [extracellular_0]
   Genes: fig|1736347.4.peg.146

50. Glycine betaine transport via ABC system, EC 3.A.1.12.-
   H2O [cytosol_0] + ATP [cytosol_0] + BET [extracellular_0] => ADP [cytosol_0] + Phosphate [cytosol_0] + H+ [cytosol_0] + BET [cytosol_0]
   Genes: fig|1736347.4.peg.1258 or fig|1736347.4.peg.1255 or fig|1736347.4.peg.1256

51. Gly-Try ABC transporters, EC 3.A.1.5.-
   H2O [cytosol_0] + ATP [cytosol_0] + Gly-Tyr [extracellular_0] => ADP [cytosol_0] + Phosphate [cytosol_0] + H+ [cytosol_0] + Gly-Tyr [cytosol_0]
   Genes: fig|1736347.4.peg.841 or (fig|1736347.4.peg.2555 or fig|1736347.4.peg.1997) or fig|1736347.4.peg.2486 or (fig|1736347.4.peg.803 or fig|1736347.4.peg.838) or (fig|1736347.4.peg.2489 or fig|1736347.4.peg.2553 or fig|1736347.4.peg.962 or fig|1736347.4.peg.1999)

52. sulfate transporting ATPase, EC 3.6.3.25
   H2O [cytosol_0] + ATP [cytosol_0] + Sulfate [extracellular_0] => ADP [cytosol_0] + Phosphate [cytosol_0] + Sulfate [cytosol_0] + H+ [cytosol_0]
   Genes: unknown gene and fig|1736347.4.peg.1593 and unknown genes

53. ATP phosphohydrolase ferric ion transporting, EC 3.6.3.30, 7.2.2.e
   H2O [cytosol_0] + ATP [cytosol_0] + fe3 [extracellular_0] => ADP [cytosol_0] + Phosphate [cytosol_0] + H+ [cytosol_0] + fe3 [cytosol_0]
   Genes: unknown gene

54. Proton sodium antiport
   H+ [cytosol_0] + Na+ [extracellular_0] <=> H+ [extracellular_0] + Na+ [cytosol_0]
   Genes: fig|1736347.4.peg.1232 or (fig|1736347.4.peg.386 or fig|1736347.4.peg.997 or fig|1736347.4.peg.2321) or (unknown gene and (fig|1736347.4.peg.997 or fig|1736347.4.peg.386 or fig|1736347.4.peg.2321))

55. manganese transport in via proton symport, EC 2.A.55.-.-
   Mn2+ [extracellular_0] + H+ [extracellular_0] => Mn2+ [cytosol_0] + H+ [cytosol_0]
   Genes: fig|1736347.4.peg.810

56. cobalt transport in/out via permease (no H+)
   Co2+ [cytosol_0] <=> Co2+ [extracellular_0]
   Genes: fig|1736347.4.peg.1578

57. L-methionine S-oxide transport via ABC system
   H2O [cytosol_0] + ATP [cytosol_0] + L-Methionine S-oxide [extracellular_0] => ADP [cytosol_0] + Phosphate [cytosol_0] + H+ [cytosol_0] + L-Methionine S-oxide [cytosol_0]
   Genes: fig|1736347.4.peg.27 and fig|1736347.4.peg.25 and unknown gene

58. chlorideion transport out via diffusion
   Cl- [cytosol_0] <=> Cl- [extracellular_0]
   Genes: fig|1736347.4.peg.1704

59. Mercury (Hg+2) ABC transporter
   H2O [cytosol_0] + ATP [cytosol_0] + Hg2+ [cytosol_0] => ADP [cytosol_0] + Phosphate [cytosol_0] + H+ [cytosol_0] + Hg2+ [extracellular_0]
   Genes: fig|1736347.4.peg.1437 or fig|1736347.4.peg.695 or fig|1736347.4.peg.2622 or fig|1736347.4.peg.716 or fig|1736347.4.peg.2208 or fig|1736347.4.peg.1969

60. oligopeptide transporting ATPase, EC 3.6.3.23, 3.A.1.5.-
   H2O [cytosol_0] + ATP [cytosol_0] + Ala-Leu [extracellular_0] => ADP [cytosol_0] + Phosphate [cytosol_0] + H+ [cytosol_0] + Ala-Leu [cytosol_0]
   Genes: fig|1736347.4.peg.841 or (fig|1736347.4.peg.1997 or fig|1736347.4.peg.2555) or fig|1736347.4.peg.2486 or (fig|1736347.4.peg.838 or fig|1736347.4.peg.803) or (fig|1736347.4.peg.2489 or fig|1736347.4.peg.2553 or fig|1736347.4.peg.962 or fig|1736347.4.peg.1999)

61. nitrate transporting ATPase, EC 3.6.3.26, 7.3.2.e
   H2O [cytosol_0] + ATP [cytosol_0] + Nitrate [extracellular_0] => ADP [cytosol_0] + Phosphate [cytosol_0] + H+ [cytosol_0] + Nitrate [cytosol_0]
   Genes: fig|1736347.4.peg.2308

62. nitrate transport in via proton symport
   H+ [extracellular_0] + Nitrate [extracellular_0] <=> H+ [cytosol_0] + Nitrate [cytosol_0]
   Genes: fig|1736347.4.peg.978

63. oligopeptide transporting ATPase, EC 3.6.3.23
   H2O [cytosol_0] + ATP [cytosol_0] + gly-asp-L [extracellular_0] => ADP [cytosol_0] + Phosphate [cytosol_0] + H+ [cytosol_0] + gly-asp-L [cytosol_0]
   Genes: fig|1736347.4.peg.841 or (fig|1736347.4.peg.2555 or fig|1736347.4.peg.1997) or fig|1736347.4.peg.2486 or (fig|1736347.4.peg.803 or fig|1736347.4.peg.838) or (fig|1736347.4.peg.2489 or fig|1736347.4.peg.2553 or fig|1736347.4.peg.1999 or fig|1736347.4.peg.962)

64. Hydrogenase (Demethylmenaquinone-8: 2 protons), EC 1.18.99.1
   2 H+ [cytosol_0] + H2 [cytosol_0] + 2-Demethylmenaquinone 8 [cytosol_0] => 2 H+ [extracellular_0] + 2-Demethylmenaquinol 8 [cytosol_0]
   Genes: fig|1736347.4.peg.1716 and fig|1736347.4.peg.1715

65. Dipeptide transport via ABC system (gly-pro-L), EC 3.A.1.5.-
   H2O [cytosol_0] + ATP [cytosol_0] + gly-pro-L [extracellular_0] => ADP [cytosol_0] + Phosphate [cytosol_0] + H+ [cytosol_0] + gly-pro-L [cytosol_0]
   Genes: fig|1736347.4.peg.841 or (fig|1736347.4.peg.2555 or fig|1736347.4.peg.1997) or fig|1736347.4.peg.2486 or (fig|1736347.4.peg.838 or fig|1736347.4.peg.803) or (fig|1736347.4.peg.2489 or fig|1736347.4.peg.2553 or fig|1736347.4.peg.1999 or fig|1736347.4.peg.962)

66. cytochrome-c oxidase (H+/e- = 2), EC 1.9.3.1
   0.5 O2 [cytosol_0] + 6 H+ [cytosol_0] + 2 Cytochrome c2+ [cytosol_0] <=> H2O [cytosol_0] + 4 H+ [extracellular_0] + 2 Cytochrome c3+ [cytosol_0]
   Genes: unknown gene and fig|1736347.4.peg.2723 and fig|1736347.4.peg.2722 and fig|1736347.4.peg.2714

67. thiosulfate transport via ABC system, EC 3.6.3.25, 7.3.2.d
   H2O [cytosol_0] + ATP [cytosol_0] + H2S2O3 [extracellular_0] => ADP [cytosol_0] + Phosphate [cytosol_0] + H+ [cytosol_0] + H2S2O3 [cytosol_0]
   Genes: fig|1736347.4.peg.1593

68. maltohexaose transport via ABC system
   H2O [cytosol_0] + ATP [cytosol_0] + Maltohexaose [extracellular_0] => ADP [cytosol_0] + Phosphate [cytosol_0] + H+ [cytosol_0] + Maltohexaose [cytosol_0]
   Genes: fig|1736347.4.peg.367

69. Gly-Leu ABC transporters, EC 3.A.1.5.-
   H2O [cytosol_0] + ATP [cytosol_0] + Gly-Leu [extracellular_0] => ADP [cytosol_0] + Phosphate [cytosol_0] + H+ [cytosol_0] + Gly-Leu [cytosol_0]
   Genes: fig|1736347.4.peg.841 or (fig|1736347.4.peg.1997 or fig|1736347.4.peg.2555) or fig|1736347.4.peg.2486 or (fig|1736347.4.peg.803 or fig|1736347.4.peg.838) or (fig|1736347.4.peg.2553 or fig|1736347.4.peg.2489 or fig|1736347.4.peg.1999 or fig|1736347.4.peg.962)

70. nonpolar amino acid transporting ATPase, EC 3.6.3.22
   H2O [cytosol_0] + ATP [cytosol_0] + L-Isoleucine [extracellular_0] => ADP [cytosol_0] + Phosphate [cytosol_0] + H+ [cytosol_0] + L-Isoleucine [cytosol_0]
   Genes: (fig|1736347.4.peg.2460 or fig|1736347.4.peg.1324 or fig|1736347.4.peg.521) or (fig|1736347.4.peg.517 or fig|1736347.4.peg.2462) or (fig|1736347.4.peg.2458 or fig|1736347.4.peg.523 or fig|1736347.4.peg.1326) or (fig|1736347.4.peg.2461 or fig|1736347.4.peg.522 or fig|1736347.4.peg.1325) or (fig|1736347.4.peg.1327 or fig|1736347.4.peg.2459 or fig|1736347.4.peg.524)

71. Biotin ABC transporter
   H2O [cytosol_0] + ATP [cytosol_0] + BIOT [extracellular_0] => ADP [cytosol_0] + Phosphate [cytosol_0] + H+ [cytosol_0] + BIOT [cytosol_0]
   Genes: fig|1736347.4.peg.2311

72. potassium transport out via proton antiport, EC 2.A.37.-.-
   H+ [extracellular_0] + K+ [cytosol_0] <=> H+ [cytosol_0] + K+ [extracellular_0]
   Genes: fig|1736347.4.peg.1586 or fig|1736347.4.peg.1585

73. O2 transport via diffusion
   O2 [extracellular_0] <=> O2 [cytosol_0]
   Genes: unknown gene

74. Dipeptide transport via ABC system (gly-glu)
   H2O [cytosol_0] + ATP [cytosol_0] + gly-glu-L [extracellular_0] => ADP [cytosol_0] + Phosphate [cytosol_0] + H+ [cytosol_0] + gly-glu-L [cytosol_0]
   Genes: fig|1736347.4.peg.841 or (fig|1736347.4.peg.1997 or fig|1736347.4.peg.2555) or fig|1736347.4.peg.2486 or (fig|1736347.4.peg.838 or fig|1736347.4.peg.803) or (fig|1736347.4.peg.1999 or fig|1736347.4.peg.962 or fig|1736347.4.peg.2553 or fig|1736347.4.peg.2489)

75. oligopeptide transporting ATPase, EC 3.6.3.23, 3.A.1.5.-
   H2O [cytosol_0] + ATP [cytosol_0] + Ala-Gln [extracellular_0] => ADP [cytosol_0] + Phosphate [cytosol_0] + H+ [cytosol_0] + Ala-Gln [cytosol_0]
   Genes: fig|1736347.4.peg.841 or (fig|1736347.4.peg.1997 or fig|1736347.4.peg.2555) or fig|1736347.4.peg.2486 or (fig|1736347.4.peg.803 or fig|1736347.4.peg.838) or (fig|1736347.4.peg.2553 or fig|1736347.4.peg.2489 or fig|1736347.4.peg.962 or fig|1736347.4.peg.1999)

76. Dipeptide transport via ABC system (met-ala), EC 3.A.1.5.-
   H2O [cytosol_0] + ATP [cytosol_0] + met-L-ala-L [extracellular_0] => ADP [cytosol_0] + Phosphate [cytosol_0] + H+ [cytosol_0] + met-L-ala-L [cytosol_0]
   Genes: fig|1736347.4.peg.841 or (fig|1736347.4.peg.1997 or fig|1736347.4.peg.2555) or fig|1736347.4.peg.2486 or (fig|1736347.4.peg.803 or fig|1736347.4.peg.838) or (fig|1736347.4.peg.1999 or fig|1736347.4.peg.962 or fig|1736347.4.peg.2553 or fig|1736347.4.peg.2489)

77. nonpolar amino acid transporting ATPase, EC 3.6.3.22
   H2O [cytosol_0] + ATP [cytosol_0] + L-Valine [extracellular_0] => ADP [cytosol_0] + Phosphate [cytosol_0] + H+ [cytosol_0] + L-Valine [cytosol_0]
   Genes: (fig|1736347.4.peg.521 or fig|1736347.4.peg.2460 or fig|1736347.4.peg.1324) or (fig|1736347.4.peg.2462 or fig|1736347.4.peg.517) or (fig|1736347.4.peg.523 or fig|1736347.4.peg.1326 or fig|1736347.4.peg.2458) or (fig|1736347.4.peg.1325 or fig|1736347.4.peg.2461 or fig|1736347.4.peg.522) or (fig|1736347.4.peg.1327 or fig|1736347.4.peg.524 or fig|1736347.4.peg.2459)

78. Dipeptide transport via ABC system (gly-asn), EC 3.A.1.5.-
   H2O [cytosol_0] + ATP [cytosol_0] + gly-asn-L [extracellular_0] => ADP [cytosol_0] + Phosphate [cytosol_0] + H+ [cytosol_0] + gly-asn-L [cytosol_0]
   Genes: fig|1736347.4.peg.841 or (fig|1736347.4.peg.2555 or fig|1736347.4.peg.1997) or fig|1736347.4.peg.2486 or (fig|1736347.4.peg.838 or fig|1736347.4.peg.803) or (fig|1736347.4.peg.962 or fig|1736347.4.peg.1999 or fig|1736347.4.peg.2489 or fig|1736347.4.peg.2553)

79. Potassium uptake, EC 1.A.1.-.-
   K+ [extracellular_0] <=> K+ [cytosol_0]
   Genes: fig|1736347.4.peg.282

80. oligopeptide transporting ATPase, EC 3.6.3.23, 3.A.1.5.-
   H2O [cytosol_0] + ATP [cytosol_0] + Ala-His [extracellular_0] => ADP [cytosol_0] + Phosphate [cytosol_0] + H+ [cytosol_0] + Ala-His [cytosol_0]
   Genes: fig|1736347.4.peg.841 or (fig|1736347.4.peg.2555 or fig|1736347.4.peg.1997) or fig|1736347.4.peg.2486 or (fig|1736347.4.peg.838 or fig|1736347.4.peg.803) or (fig|1736347.4.peg.962 or fig|1736347.4.peg.1999 or fig|1736347.4.peg.2553 or fig|1736347.4.peg.2489)

81. thiamine transport via ABC system, EC 7.6.2.p
   H2O [cytosol_0] + ATP [cytosol_0] + Thiamin [extracellular_0] => ADP [cytosol_0] + Phosphate [cytosol_0] + H+ [cytosol_0] + Thiamin [cytosol_0]
   Genes: (unknown gene and fig|1736347.4.peg.1594 and unknown gene) or ((fig|1736347.4.peg.2340 or fig|1736347.4.peg.2245) and (fig|1736347.4.peg.2339 or fig|1736347.4.peg.2246) and unknown gene)

82. L lysine transport out via proton antiport reversible
   L-Lysine [cytosol_0] + H+ [extracellular_0] <=> L-Lysine [extracellular_0] + H+ [cytosol_0]
   Genes: fig|1736347.4.peg.1744

83. CO2 transporter via diffusion
   CO2 [extracellular_0] <=> CO2 [cytosol_0]
   Genes: unknown gene

84. D-Glucose-ABC transport, EC 7.5.2.-
   H2O [cytosol_0] + ATP [cytosol_0] + D-Glucose [extracellular_0] => ADP [cytosol_0] + Phosphate [cytosol_0] + D-Glucose [cytosol_0] + H+ [cytosol_0]
   Genes: unknown gene and fig|1736347.4.peg.559 and unknown gene

85. glucose/mannose:H+ permease
   D-Glucose [extracellular_0] + H+ [cytosol_0] + D-Mannose [cytosol_0] <=> D-Glucose [cytosol_0] + H+ [extracellular_0] + D-Mannose [extracellular_0]
   Genes: fig|1736347.4.peg.1264

86. D-mannose transport in via proton symport
   H+ [extracellular_0] + D-Mannose [extracellular_0] <=> H+ [cytosol_0] + D-Mannose [cytosol_0]
   Genes: fig|1736347.4.peg.1264

87. Menaquinone transport
   Menaquinone 7 [extracellular_0] => Menaquinone 7 [cytosol_0]
   Genes: unknown gene

88. D-Arabinose transport via proton symport
   H+ [extracellular_0] + D-Arabinose [extracellular_0] => D-Arabinose [cytosol_0] + H+ [cytosol_0]
   Genes: unknown gene

89. calcium transport in/out via proton antiporter, EC 2.A.19.-.-
   H+ [cytosol_0] + Ca2+ [extracellular_0] => Ca2+ [cytosol_0] + H+ [extracellular_0]
   Genes: unknown gene

90. Octadecanoate transport via proton symport
   H+ [extracellular_0] + ocdca [extracellular_0] => ocdca [cytosol_0] + H+ [cytosol_0]
   Genes: unknown gene

91. Tetradecanoate transport via proton symport
   Myristic acid [extracellular_0] + H+ [extracellular_0] => H+ [cytosol_0] + Myristic acid [cytosol_0]
   Genes: unknown gene

92. Transport of thymidine extracellular
   Thymidine [extracellular_0] + H+ [extracellular_0] => H+ [cytosol_0] + Thymidine [cytosol_0]
   Genes: unknown gene

93. Copper transport via ABC system
   H2O [cytosol_0] + ATP [cytosol_0] + Cu2+ [extracellular_0] => ADP [cytosol_0] + Phosphate [cytosol_0] + Cu2+ [cytosol_0] + H+ [cytosol_0]
   Genes: fig|1736347.4.peg.695 or fig|1736347.4.peg.1437 or fig|1736347.4.peg.2622 or fig|1736347.4.peg.716 or fig|1736347.4.peg.1969 or fig|1736347.4.peg.2208

94. Copper transporting ATPase, EC 3.6.3.-, 3.6.3.4, 3.A.3.-.-
   H2O [cytosol_0] + ATP [cytosol_0] + Cu2+ [cytosol_0] => ADP [cytosol_0] + Phosphate [cytosol_0] + Cu2+ [extracellular_0] + H+ [cytosol_0]
   Genes: fig|1736347.4.peg.1437 or fig|1736347.4.peg.695 or fig|1736347.4.peg.716 or fig|1736347.4.peg.2208 or fig|1736347.4.peg.1969 or fig|1736347.4.peg.2622

95. zinc transport via ABC system, EC 3.A.1.15.-, 7.2.2.s
   H2O [cytosol_0] + ATP [cytosol_0] + Zn2+ [extracellular_0] => ADP [cytosol_0] + Phosphate [cytosol_0] + Zn2+ [cytosol_0] + H+ [cytosol_0]
   Genes: fig|1736347.4.peg.667 and fig|1736347.4.peg.668 and fig|1736347.4.peg.666

96. ZN2t4
   Zn2+ [cytosol_0] + H+ [extracellular_0] + K+ [extracellular_0] <=> Zn2+ [extracellular_0] + H+ [cytosol_0] + K+ [cytosol_0]
   Genes: fig|1736347.4.peg.2618 or fig|1736347.4.peg.1470

97. Mg2 plus importing ATPase, EC 3.6.3.2, 7.2.2.m
   H2O [cytosol_0] + ATP [cytosol_0] + Mg [extracellular_0] => ADP [cytosol_0] + Phosphate [cytosol_0] + H+ [cytosol_0] + Mg [cytosol_0]
   Genes: unknown gene

98. magnesium transport in/out via permease (no H+), EC 1.A.35.-.-
   Mg [cytosol_0] <=> Mg [extracellular_0]
   Genes: fig|1736347.4.peg.1578

99. Hydrogenase (menaquinone8: 2 protons), EC 1.18.99.1
   2 H+ [cytosol_0] + H2 [cytosol_0] + Menaquinone 8 [cytosol_0] => 2 H+ [extracellular_0] + Menaquinol 8 [cytosol_0]
   Genes: fig|1736347.4.peg.1716 and fig|1736347.4.peg.1715

100. cytochrome oxidase bd (menaquinol-8: 2 protons)
   0.5 O2 [cytosol_0] + 2 H+ [cytosol_0] + Menaquinol 8 [cytosol_0] => H2O [cytosol_0] + 2 H+ [extracellular_0] + Menaquinone 8 [cytosol_0]
   Genes: fig|1736347.4.peg.2717 or fig|1736347.4.peg.1781 or fig|1736347.4.peg.2716 or fig|1736347.4.peg.1780 or fig|1736347.4.peg.416

101. EX_pro_L_e
   L-Proline [cytosol_0] <=> L-Proline [extracellular_0]
   Genes: fig|1736347.4.peg.383 or fig|1736347.4.peg.2464

102. nonpolar amino acid transporting ATPase, EC 3.6.3.22
   H2O [cytosol_0] + ATP [cytosol_0] + L-Proline [extracellular_0] => ADP [cytosol_0] + Phosphate [cytosol_0] + H+ [cytosol_0] + L-Proline [cytosol_0]
   Genes: fig|1736347.4.peg.1258 or fig|1736347.4.peg.1255

103. L-proline transport in via proton symport
   H+ [extracellular_0] + L-Proline [extracellular_0] <=> H+ [cytosol_0] + L-Proline [cytosol_0]
   Genes: fig|1736347.4.peg.383 or fig|1736347.4.peg.2464

104. monosaccharide transporting ATPase, EC 3.6.3.17
   H2O [cytosol_0] + ATP [cytosol_0] + D-Ribose [extracellular_0] => ADP [cytosol_0] + Phosphate [cytosol_0] + H+ [cytosol_0] + D-Ribose [cytosol_0]
   Genes: unknown gene and (fig|1736347.4.peg.1381 or fig|1736347.4.peg.598 or fig|1736347.4.peg.1790 or fig|1736347.4.peg.605 or fig|1736347.4.peg.597 or fig|1736347.4.peg.1791 or fig|1736347.4.peg.1792) and fig|1736347.4.peg.606 and fig|1736347.4.peg.599

105. D-ribose transport out via ABC system, EC 3.A.1.2.-
   H2O [cytosol_0] + ATP [cytosol_0] + D-Ribose [cytosol_0] => ADP [cytosol_0] + Phosphate [cytosol_0] + H+ [cytosol_0] + D-Ribose [extracellular_0]
   Genes: unknown gene and (fig|1736347.4.peg.1791 or fig|1736347.4.peg.597 or fig|1736347.4.peg.1792 or fig|1736347.4.peg.598 or fig|1736347.4.peg.1790 or fig|1736347.4.peg.1381 or fig|1736347.4.peg.605) and fig|1736347.4.peg.599 and fig|1736347.4.peg.606

Genes: fig|1736347.4.peg.978, fig|1736347.4.peg.1716, fig|1736347.4.peg.1715, fig|1736347.4.peg.1781, fig|1736347.4.peg.25, fig|1736347.4.peg.27, fig|1736347.4.peg.716, fig|1736347.4.peg.2208, fig|1736347.4.peg.1969, fig|1736347.4.peg.2622, fig|1736347.4.peg.1437, fig|1736347.4.peg.695, fig|1736347.4.peg.1653, fig|1736347.4.peg.1652, fig|1736347.4.peg.841, fig|1736347.4.peg.2555, fig|1736347.4.peg.1997, fig|1736347.4.peg.2486, fig|1736347.4.peg.838, fig|1736347.4.peg.803, fig|1736347.4.peg.962, fig|1736347.4.peg.1999, fig|1736347.4.peg.2553, fig|1736347.4.peg.2489, fig|1736347.4.peg.428, fig|1736347.4.peg.2417, fig|1736347.4.peg.429, fig|1736347.4.peg.2418, fig|1736347.4.peg.1368, fig|1736347.4.peg.521, fig|1736347.4.peg.1324, fig|1736347.4.peg.2460, fig|1736347.4.peg.517, fig|1736347.4.peg.2462, fig|1736347.4.peg.2458, fig|1736347.4.peg.523, fig|1736347.4.peg.1326, fig|1736347.4.peg.522, fig|1736347.4.peg.2461, fig|1736347.4.peg.1325, fig|1736347.4.peg.524, fig|1736347.4.peg.2459, fig|1736347.4.peg.1327, fig|1736347.4.peg.427, fig|1736347.4.peg.426, fig|1736347.4.peg.152, fig|1736347.4.peg.70, fig|1736347.4.peg.1816, fig|1736347.4.peg.1412, fig|1736347.4.peg.1826, fig|1736347.4.peg.1410, fig|1736347.4.peg.1825, fig|1736347.4.peg.1411, fig|1736347.4.peg.1824, fig|1736347.4.peg.1409, fig|1736347.4.peg.1780, fig|1736347.4.peg.416, fig|1736347.4.peg.2716, fig|1736347.4.peg.2717, fig|1736347.4.peg.1778, fig|1736347.4.peg.1779, fig|1736347.4.peg.667, fig|1736347.4.peg.668, fig|1736347.4.peg.666, fig|1736347.4.peg.2601, fig|1736347.4.peg.2600, fig|1736347.4.peg.2308, fig|1736347.4.peg.876, fig|1736347.4.peg.878, fig|1736347.4.peg.877, fig|1736347.4.peg.559, fig|1736347.4.peg.1656, fig|1736347.4.peg.367, fig|1736347.4.peg.2107, fig|1736347.4.peg.2108, fig|1736347.4.peg.2106, fig|1736347.4.peg.599, fig|1736347.4.peg.606, fig|1736347.4.peg.597, fig|1736347.4.peg.1791, fig|1736347.4.peg.1792, fig|1736347.4.peg.1381, fig|1736347.4.peg.598, fig|1736347.4.peg.1790, fig|1736347.4.peg.605, fig|1736347.4.peg.940, fig|1736347.4.peg.146, fig|1736347.4.peg.1258, fig|1736347.4.peg.1255, fig|1736347.4.peg.1256, fig|1736347.4.peg.2618, fig|1736347.4.peg.1470, fig|1736347.4.peg.1593, fig|1736347.4.peg.383, fig|1736347.4.peg.2464, fig|1736347.4.peg.1232, fig|1736347.4.peg.386, fig|1736347.4.peg.997, fig|1736347.4.peg.2321, fig|1736347.4.peg.810, fig|1736347.4.peg.1578, fig|1736347.4.peg.1704, fig|1736347.4.peg.1264, fig|1736347.4.peg.2723, fig|1736347.4.peg.2722, fig|1736347.4.peg.2714, fig|1736347.4.peg.2311, fig|1736347.4.peg.1586, fig|1736347.4.peg.1585, fig|1736347.4.peg.282, fig|1736347.4.peg.1594, fig|1736347.4.peg.2340, fig|1736347.4.peg.2245, fig|1736347.4.peg.2339, fig|1736347.4.peg.2246, fig|1736347.4.peg.1744

Subsystem: Transport